Cardiolipin Biosynthesis CL(14:0/22:5(4Z,7Z,10Z,13Z,16Z)/22:5(7Z,10Z,13Z,16Z,19Z)/22:6(4Z,7Z,10Z,13Z,16Z,19Z)) (SMP0221121)

Organism: Homo sapiens
Category: Metabolite Pathway / Metabolic

Reactions among these elements
1. Dihydroxyacetone phosphate + NADH => Glycerol 3-phosphate + NAD; catalysed by Glycerol-3-phosphate dehydrogenase [NAD(+)], cytoplasmic (GPD1)
2. CDP-DG(14:0/18:1(9Z)) + Glycerol 3-phosphate => PGP(14:0/18:1(9Z)) + Cytidine monophosphate; catalysed by CDP-diacylglycerol--glycerol-3-phosphate 3-phosphatidyltransferase, mitochondrial
3. Tetradecanoyl-CoA  + Glycerol 3-phosphate => Coenzyme A + LysoPA(14:0/0:0); catalysed by Glycerol-3-phosphate acyltransferase (GPAM), glycerol-3-phosphate acyltransferase
4. LysoPA(14:0/0:0) + Oleoyl-CoA => Coenzyme A + PA(14:0/18:1(9Z)); catalysed by 1-Acyl-sn-glycerol-3-phosphate acyltransferase epsilon

Proteins
Glycerol-3-phosphate dehydrogenase [NAD(+)], cytoplasmic (GPD1, P21695); 1-Acyl-sn-glycerol-3-phosphate acyltransferase epsilon (AGPAT5, Q9NUQ2); Phosphatidate cytidylyltransferase 2 (CDS2, O95674); CDP-diacylglycerol--glycerol-3-phosphate 3-phosphatidyltransferase, mitochondrial (PGS1, Q32NB8); Phosphatidylglycerophosphatase and protein-tyrosine phosphatase 1 (PTPMT1, Q8WUK0); Cardiolipin synthase (CRLS1, Q9UJA2); Glycerol-3-phosphate acyltransferase

Genes in the diagram
GPAM

Metabolites
CDP-DG(14:0/18:1(9Z)); Coenzyme A; Cytidine monophosphate; Cytidine triphosphate; Dihydroxyacetone phosphate; Glycerol 3-phosphate; Hydrogen Ion; LysoPA(14:0/0:0); NAD; NADH; Oleoyl-CoA; PA(14:0/18:1(9Z)); PG(16:0/16:0); PGP(14:0/18:1(9Z)); Phosphate; Pyrophosphate; Tetradecanoyl-CoA ; Water

Description
Cardiolipin (CL) is an important component of the inner mitochondrial membrane where it constitutes about 20% of the total lipid composition. It is essential for the optimal function of numerous enzymes that are involved in mitochondrial energy metabolism (Wikipedia). Cardiolipin biosynthesis occurs mainly in the mitochondria, but there also exists an alternative synthesis route for CDP-diacylglycerol that takes place in the endoplasmic reticulum. This second route may supplement this pathway. All membrane-localized enzymes are coloured dark green in the image. First, dihydroxyacetone phosphate (or glycerone phosphate) from glycolysis is used by the cytosolic enzyme glycerol-3-phosphate dehydrogenase [NAD(+)] to synthesize sn-glycerol 3-phosphate. Second, the mitochondrial outer membrane enzyme glycerol-3-phosphate acyltransferase esterifies an acyl-group to the sn-1 position of sn-glycerol 3-phosphate to form 1-acyl-sn-glycerol 3-phosphate (lysophosphatidic acid or LPA). Third, the enzyme 1-acyl-sn-glycerol-3-phosphate acyltransferase converts LPA into phosphatidic acid (PA or 1,2-diacyl-sn-glycerol 3-phosphate) by esterifying an acyl-group to the sn-2 position of the glycerol backbone. PA is then transferred to the inner mitochondrial membrane to continue cardiolipin synthesis. Fourth, magnesium-dependent phosphatidate cytidylyltransferase catalyzes the conversion of PA into CDP-diacylglycerol. Fifth, CDP-diacylglycerol--glycerol-3-phosphate 3-phosphatidyltransferase synthesizes phosphatidylglycerophosphate (PGP). Sixth, phosphatidylglycerophosphatase and protein-tyrosine phosphatase dephosphorylates PGP to form phosphatidylglycerol (PG). Last, cardiolipin synthase catalyzes the synthesis of cardiolipin by transferring a phosphatidyl group from a second CDP-diacylglycerol to PG. It requires a divalent metal cation cofactor.

References
PMID 16678169, PMID 21173190, PMID 22409430, PMID 18238778, PMID 16460752, PMID 24549054, PMID 7772607, PMID 14702039, PMID 17974005